One subsystem of SRR9220004.asm1 (Gibbons-Lab/2021_microbiome_course_data), a genome-scale metabolic model of an organism or community that the file does not name: 3 reactions and 2 genes.
The model file names no subsystems; reactions are grouped by the subsystem or pathway that their identifiers have in BiGG, VMH, KEGG or MetaCyc, so a group may be only a fragment of its pathway.

1. CELLBpts_2
   Cellobiose [extracellular space] + 2 H+ [cytosol] + Phosphoenolpyruvate [cytosol] => Cellobiose 6 phosphate C12H21O14P [cytosol] + Pyruvate [cytosol]
   Genes: k141_16_369

2. FUCpts
   L-fuculose [extracellular space] + Phosphoenolpyruvate [cytosol] => L-Fuculose 1-phosphate [cytosol] + Pyruvate [cytosol]

3. GLCADpts
   Alpha D-glucose [extracellular space] + Phosphoenolpyruvate [cytosol] => Alpha-D-glucose 6 phosphate [cytosol] + Pyruvate [cytosol]
   Genes: k141_18_427

Subsystem: PEP-dependent transporter